Sulfur metabolism in Bacteroides cellulosilyticus CL02T12C19
Subsystem of AGORA2 Bacteroides cellulosilyticus CL02T12C19, a genome-scale metabolic model of Bacteroides cellulosilyticus CL02T12C19, version 2.01. It holds 9 reactions and 17 genes.

reaction | equation | compartment | EC | gene rule | PMID
ACOASL: S-Alkyl-L-cysteine S-oxide alkyl-sulfenate-lyase | S-Alkyl-L-cysteine S-oxide ⇌ 2-aminoacrylic acid + Alkyl sulfenate | cytosol | - | WP_007215317.1 or HMPREF1062_RS06990 or HMPREF1062_RS01350 or INE78_RS20380 [WP_007216276.1] | -
APSRmq: Adenosine phosphosulfate reductase (Menaquinol) | Menaquinol 8 + Phosphoadenosine phosphosulfate → 2 H+ + Menaquinone 8 + adenosine 3,5-bismonophosphate(4-) + Sulfite | cytosol | 1.8.4.8 | 997874.3.5470_12.peg | -
TSULST: Thiosulfate thiol sulfurtransferase | 2 Reduced glutathione + thiosulfate(2-) ⇌ Oxidized glutathione + Hydrogen sulfide + Sulfite | cytosol | - | INE78_RS06325 [WP_007216872.1] | -
H2O2OR: thiol-containing-reductant:hydroperoxide oxidoreductase | 2 Aryl thiol + Hydroperoxide ⇌ H2O + alcohol + Oxidized thiol-containing reductant (R-S-S-R) | cytosol | - | ahpC [WP_007211096.1] or bcp [WP_007215901.1] | -
MESAAOR: 2-mercaptoethanesulfonate,acetoacetate:NADP+ oxidoreductase | Acetoacetate + Coenzyme M + NADP+ ⇌ CO2 + NADPH + 2-(2-Oxopropylthio)ethanesulfonate | cytosol | - | trxB [WP_007212825.1] | -
MPTGPH: S-Methyl-3-phospho-1-thio-D-glycerate phosphohydrolase | H2O + S-Methyl-3-phospho-1-thio-D-glycerate ⇌ H+ + S-Methyl-1-thio-D-glycerate + phosphate | cytosol | - | HMPREF1062_RS02155 or HMPREF1062_RS01200 or WP_034752634.1 | -
SADT2: Sulfate adenyltransferase | ATP + GTP + H2O + sulfate → 5-adenylyl sulfate(2-) + GDP + phosphate + Diphosphate | cytosol | 2.7.7.4 | HMPREF1062_RS16255 and (cysD [WP_007214383.1] or HMPREF1062_RS16250) | -
PAAMOR: AMP,sulfite:thioredoxin-disulfide oxidoreductase(adenosine-5-phosphosulfate-forming) | H2O + Phosphoadenosine phosphosulfate + Reduced thioredoxin → AMP + 2 H+ + phosphate + Sulfite + Oxidized thioredoxin | cytosol | 1.8.4.10 | HMPREF1062_RS25910 and unknown gene | -
TRDRr: Thioredoxin reductase (EC 1.8.1.9) | H+ + NADPH + Oxidized thioredoxin ⇌ NADP+ + Reduced thioredoxin | cytosol | 1.8.1.9 | HMPREF1062_RS02600 | -

Genes: WP_007215317.1, HMPREF1062_RS06990, HMPREF1062_RS01350, INE78_RS20380, 997874.3.5470_12.peg, ahpC, bcp, trxB, HMPREF1062_RS02155, HMPREF1062_RS01200, WP_034752634.1, HMPREF1062_RS25910, HMPREF1062_RS16255, cysD, HMPREF1062_RS16250, HMPREF1062_RS02600, INE78_RS06325